Propanoate metabolism - Serratia sp. Tan611
KEGG pathway sert00640
Organism: Serratia sp. Tan611 (Prokaryotes > Bacteria > Enterobacteria > Serratia)
Derived from the reference map by orthology, which does not show that the pathway is active here.
Only part of this genome's gene assignments is listed here.
Class: Metabolism > Carbohydrate metabolism

[Reactions]
Propenoyl-CoA <=> 3-Hydroxypropionyl-CoA. 3-Hydroxypropionyl-CoA <=> Propenoyl-CoA + H2O (R03045, EC 4.2.1.17). Catalysed by enoyl-CoA hydratase: paaF (TAN611_3057); 3-hydroxyacyl-CoA dehydrogenase / enoyl-CoA hydratase / 3-hydroxybutyryl-CoA epimerase: yfcX (TAN611_3366); 3-hydroxyacyl-CoA dehydrogenase / enoyl-CoA hydratase / 3-hydroxybutyryl-CoA epimerase / enoyl-CoA isomerase: fadB (TAN611_0230).
3-Oxopropanoate => Acetyl-CoA. 3-Oxopropanoate + CoA + NAD+ <=> Acetyl-CoA + CO2 + NADH + H+ (R00705, EC 1.2.1.18, 1.2.1.27). Catalysed by malonate-semialdehyde dehydrogenase (acetylating) / methylmalonate-semialdehyde dehydrogenase: bauC (TAN611_4584).
3-Oxopropanoate => Acetyl-CoA. 3-Oxopropanoate + CoA + NADP+ <=> Acetyl-CoA + CO2 + NADPH + H+ (R00706, EC 1.2.1.18). Catalysed by malonate-semialdehyde dehydrogenase (acetylating) / methylmalonate-semialdehyde dehydrogenase: bauC.
(Z)-But-2-ene-1,2,3-tricarboxylate <=> (2S,3R)-3-Hydroxybutane-1,2,3-tricarboxylate. (2S,3R)-3-Hydroxybutane-1,2,3-tricarboxylate <=> (Z)-But-2-ene-1,2,3-tricarboxylate + H2O (R04425, EC 4.2.1.99). Catalysed by aconitate hydratase 2 / 2-methylisocitrate dehydratase: acnB (TAN611_3975); aconitate hydratase A / 2-methylisocitrate dehydratase: acnA (TAN611_2588).
(2S,3R)-3-Hydroxybutane-1,2,3-tricarboxylate <=> Succinate. (2S,3R)-3-Hydroxybutane-1,2,3-tricarboxylate <=> Pyruvate + Succinate (R00409, EC 4.1.3.30). Catalysed by isocitrate/methylisocitrate lyase: aceA (TAN611_4419).
Propanoyl-CoA <=> Propionyladenylate. Propionyladenylate + CoA <=> AMP + Propanoyl-CoA (R00926, EC 6.2.1.1). Catalysed by acetyl-CoA synthetase: acs (TAN611_0276).
Propionyladenylate <=> Propanoate. ATP + Propanoate <=> Diphosphate + Propionyladenylate (R01354, EC 6.2.1.1). Catalysed by acetyl-CoA synthetase: acs.
Propanoyl phosphate <=> Propanoyl-CoA. Propanoyl-CoA + Orthophosphate <=> Propanoyl phosphate + CoA (R00921, EC 2.3.1.8). Catalysed by phosphate acetyltransferase: pta (TAN611_3308); putative phosphotransacetylase: pduL (TAN611_0541).
2-Oxobutanoate <=> Propanoyl-CoA. 2-Oxobutanoate + CoA <=> Propanoyl-CoA + Formate (R06987, EC 2.3.1.54). Catalysed by formate C-acetyltransferase: pflB (TAN611_1725).
Enzyme N6-(dihydrolipoyl)lysine => Enzyme N6-(lipoyl)lysine. Enzyme N6-(dihydrolipoyl)lysine + NAD+ <=> Enzyme N6-(lipoyl)lysine + NADH + H+ (R07618, EC 1.8.1.4). Catalysed by dihydrolipoyl dehydrogenase: lpd (TAN611_3977).
Propanoate <=> Propanoyl phosphate. ATP + Propanoate <=> ADP + Propanoyl phosphate (R01353, EC 2.7.2.1). Catalysed by acetate kinase: ackA (TAN611_3307).
Propenoyl-CoA => Propanoyl-CoA. Propanoyl-CoA + NADP+ <=> Propenoyl-CoA + NADPH + H+ (R00919, EC 1.3.1.-). Catalysed by acrylyl-CoA reductase (NADPH): yhdH (TAN611_4335).
beta-Alanine <=> 3-Oxopropanoate. beta-Alanine + 2-Oxoglutarate <=> 3-Oxopropanoate + L-Glutamate (R00908, EC 2.6.1.19). Catalysed by 4-aminobutyrate aminotransferase: puuE (TAN611_4227).
Acetyl-CoA => Malonyl-CoA. ATP + Acetyl-CoA + HCO3- <=> ADP + Orthophosphate + Malonyl-CoA (R00742, EC 6.4.1.2). Catalysed by acetyl-CoA carboxylase, biotin carboxylase subunit: accC (TAN611_4340); acetyl-CoA carboxylase carboxyl transferase subunit beta: accD (TAN611_3331); acetyl-CoA carboxylase biotin carboxyl carrier protein: accB (TAN611_4339).
(S)-Methylmalonate semialdehyde => Propanoyl-CoA. (S)-Methylmalonate semialdehyde + CoA + NAD+ <=> Propanoyl-CoA + CO2 + NADH + H+ (R00935, EC 1.2.1.27). Catalysed by malonate-semialdehyde dehydrogenase (acetylating) / methylmalonate-semialdehyde dehydrogenase: bauC.
Succinate <=> Succinyl-CoA. ATP + Succinate + CoA <=> ADP + Orthophosphate + Succinyl-CoA (R00405, EC 6.2.1.5). Catalysed by succinyl-CoA synthetase alpha subunit: sucD (TAN611_1253); succinyl-CoA synthetase beta subunit: sucC (TAN611_1252).
Glycerone phosphate => Methylglyoxal. Glycerone phosphate <=> Methylglyoxal + Orthophosphate (R01016, EC 4.2.3.3). Catalysed by methylglyoxal synthase: mgsA (TAN611_1786).
Methylglyoxal => Hydroxyacetone. Methylglyoxal + NADPH + H+ <=> Hydroxyacetone + NADP+ (R02528, EC 1.1.1.-). Catalysed by NADP-dependent alcohol dehydrogenase: yqhD (TAN611_4164).
